Lu2021_Ylipolytica_MODEL2109130007 (rpazuki/Organisms-Of-Interest): Biotin metabolism
Organism: an organism or community that the file does not name
9 reactions and 6 genes.

1. acetyl-CoA carboxylase, reaction (r_0109), EC 6.3.4.14
   acetyl-CoA + ATP + bicarbonate => ADP + H+ + malonyl-CoA + phosphate  (cytoplasm)
   Genes: YDL141W [Yarrowia_lipolytica@Seq_2119] and YNR016C [Yarrowia_lipolytica@Seq_536]
   KEGG R00742; MetaNetX MNXR95219

2. biotin synthase (r_0229), EC 2.8.1.6
   dethiobiotin + polysulphur <=> biotin + 2 H+  (cytoplasm)
   Genes: YGR286C [Yarrowia_lipolytica@Seq_385]

3. biotin-[acetyl-CoA-carboxylase] ligase (r_0230), EC 6.3.4.-, 6.3.4.10, 6.3.4.11, 6.3.4.15, 6.3.4.9
   ATP + biotin + H+ => biotinyl-5'-AMP + diphosphate  (cytoplasm)
   Genes: YDL141W [Yarrowia_lipolytica@Seq_2119]
   Evidence: PMID 9688262
   KEGG R01074; MetaNetX MNXR96208

4. B-ketoacyl-ACP synthase (acetoacetyl-ACP) (r_2142), EC 2.3.1.41
   acetyl-ACP + carboxyacetyl-ACP + H+ => CO2 + ACP1 + acetoacetyl-ACP  (mitochondrion)
   Genes: YER061C [Yarrowia_lipolytica@Seq_503] and YKL192C [Yarrowia_lipolytica@Seq_5090]
   Evidence: PMID 8412701

5. 3-oxoacyl-ACP reductase (3-hydroxybutanoyl-ACP) (r_2145), EC 1.1.1.100
   H+ + NADPH + acetoacetyl-ACP => NADP(+) + 3-hydroxybutanoyl-ACP  (mitochondrion)
   Genes: YKL055C [Yarrowia_lipolytica@Seq_6005]
   Evidence: PMID 9388293

6. B-ketoacyl-ACP synthase (3-oxo-hexanoyl-ACP) (r_2143), EC 2.3.1.41
   carboxyacetyl-ACP + H+ + butanoyl-ACP => CO2 + ACP1 + 3-oxo-hexanoyl-ACP  (mitochondrion)
   Genes: YER061C [Yarrowia_lipolytica@Seq_503] and YKL192C [Yarrowia_lipolytica@Seq_5090]
   Evidence: PMID 8412701

7. 3-oxoacyl-ACP reductase (3-hydroxyhexanoyl-ACP) (r_2146), EC 1.1.1.100
   H+ + NADPH + 3-oxo-hexanoyl-ACP => NADP(+) + 3-hydroxyhexanoyl-ACP  (mitochondrion)
   Genes: YKL055C [Yarrowia_lipolytica@Seq_6005]
   Evidence: PMID 9388293

8. B-ketoacyl-ACP synthase (3-oxo-octanoyl-ACP) (r_2144), EC 2.3.1.41
   carboxyacetyl-ACP + H+ + hexanoyl-ACP => CO2 + ACP1 + 3-oxo-octanoyl-ACP  (mitochondrion)
   Genes: YER061C [Yarrowia_lipolytica@Seq_503] and YKL192C [Yarrowia_lipolytica@Seq_5090]
   Evidence: PMID 8412701

9. 3-oxoacyl-ACP reductase (3-hydroxyoctanoyl-ACP) (r_2147), EC 1.1.1.100
   H+ + NADPH + 3-oxo-octanoyl-ACP => NADP(+) + 3-hydroxyoctanoyl-ACP  (mitochondrion)
   Genes: YKL055C [Yarrowia_lipolytica@Seq_6005]
   Evidence: PMID 9388293